Inositol phosphate metabolism in Legionella lansingensis
Subsystem of 45067.5 (emmamglass/ProbioticsAndWomensHealth), a genome-scale metabolic model of Legionella lansingensis. It holds 4 reactions and 5 genes.
The model file names no subsystems; reactions are grouped by the subsystem or pathway that their identifiers have in BiGG, VMH, KEGG or MetaCyc, so a group may be only a fragment of its pathway.
The model names genes by KEGG entries, such as hao:PCC7418_2684. These are probably homologs, not this organism's own genes.

1. 1D-myo-Inositol 1-phosphate phosphohydrolase (rxn30897_c), EC 3.1.3.25
   Inositol 1-phosphate + H2O => L-Inositol + Phosphate  (cytosol)
   Genes: llg:44548918_00800

2. 1D-myo-Inositol 4-phosphate phosphohydrolase (rxn28169_c), EC 3.1.3.25
   Inositol 4-phosphate + H2O => Phosphate + L-Inositol  (cytosol)
   Genes: llg:44548918_00800

3. Myo-Inositol-Hexaphosphate 3-Phosphohydrolase (rxn28543_c), EC 3.1.3.62, 3.1.3.8
   Phytate + H2O <=> Inositol 1,2,4,5,6-pentakisphosphate + Phosphate  (cytosol)
   Genes: hao:PCC7418_2684 or acy:Anacy_4977

4. D-Chiro-Inositol:Nad+ Oxidoreductase (rxn16798_c), EC 1.1.1.18, 1.1.1.369
   (+)-chiro-inositol + NAD <=> (2R,3R,4S,5S,6R)-2,3,4,5,6-pentahydroxycyclohexanone + NADH + H+  (cytosol)
   Genes: abat:CFX1CAM_0766 or sdr:SCD_n02899